AGORA2 Escherichia coli O104 H4 str 11 4632 C1: Glycerophospholipid metabolism (part 1 of 2)
Organism: Escherichia coli O104 H4 str 11 4632 C1
205 reactions and 76 genes.

reaction | equation | compartment | EC | gene rule | PMID
2-Acyl-1-(1-alkenyl)-sn-glycero-3-phosphate hydrolase | 2-Acyl-1-(1-Alkenyl)-Sn-Glycero-3-Phosphate + H2O <-> 1-Alkenyl-2-acylglycerol + 2 H+ + phosphate | cytosol | - | WP_001299673.1 | -
CDPcholine:1-alkenyl-2-acylglycerol cholinephosphotransferase | 1-Alkenyl-2-acylglycerol + CDPcholine <-> Choline plasmalogen + CMP + H+ | cytosol | - | WP_001297350.1 | -
Acetyl-CoA:1-alkyl-sn-glycero-3-phosphate 2-O-acetyltransferase | 1-alkyl-sn-glycerol 3-phosphate(1-) + Acetyl-CoA + H+ <-> 2-Acetyl-1-alkyl-sn-glycero-3-phosphate + CoA | cytosol | - | EUKG_RS07255 or WP_000989416.1 | -
14-methyl-hexa-decanoyl-ACP[acyl-carrier-protein] transferase | 14-methyl-hexa-decanoyl-ACP + CoA <-> acyl carrier protein + fa12coa,Anteiso-C17:0 CoA Anteisoheptadecanoyl-CoA | cytosol | 2.3.1.180 | WP_000191371.1 or EUKG_RS10935 | -
2-methylbutanoyl-CoA[acyl-carrier-protein] transferase | 2-methylbutanoyl-CoA(4-) + acyl carrier protein <-> 2-methylbutanoyl-ACP,2-methylbutyryl-ACP + CoA | cytosol | 2.3.1.180 | WP_000191371.1 or EUKG_RS10935 | -
12-methyl-tetra-decanoyl-ACP[acyl-carrier-protein] transferase | 12-methyl-tetra-decanoyl-ACP + CoA <-> acyl carrier protein + fa4coa,Anteiso-C15:0 CoA Anteisopentadecanoyl-CoA | cytosol | 2.3.1.180 | WP_000191371.1 or EUKG_RS10935 | -
2-methylpropionyl-CoA[acyl-carrier-protein] transferase | acyl carrier protein + isobutyryl-CoA(4-) <-> 2-methylpropionyl-ACP,isobutyryl-ACP + CoA | cytosol | 2.3.1.180 | WP_000191371.1 or EUKG_RS10935 | -
14-methyl-pentadecanoyl-ACP[acyl-carrier-protein] transferase | 14-methyl-pentadecanoyl-ACP + CoA <-> acyl carrier protein + fa6coa,Iso-C16:0 CoA Isohexadecanoyl-CoA | cytosol | 2.3.1.180 | WP_000191371.1 or EUKG_RS10935 | -
15-methyl-hexa-decanoyl-ACP[acyl-carrier-protein] transferase | 15-methyl-hexa-decanoyl-ACP + CoA <-> acyl carrier protein + fa11coa, Iso-C17:0 CoA Isoheptadecanoyl-CoA | cytosol | 2.3.1.180 | WP_000191371.1 or EUKG_RS10935 | -
13-methyl-tetra-decanoyl-ACP[acyl-carrier-protein] transferase | 13-methyl-tetra-decanoyl-ACP + CoA <-> acyl carrier protein + fa3coa,Iso-C15:0 CoA Isopentadecanoyl-CoA | cytosol | 2.3.1.180 | WP_000191371.1 or EUKG_RS10935 | -
12-methyl-tridecanoyl-ACP[acyl-carrier-protein] transferase | 12-methyl-tridecanoyl-ACP + CoA <-> acyl carrier protein + fa1coa,Iso-C14:0 CoA Isotetradecanoyl-CoA | cytosol | 2.3.1.180 | EUKG_RS10935 or WP_000191371.1 | -
3-methylbutanoyl-CoA[acyl-carrier-protein] transferase | acyl carrier protein + Isovaleryl-CoA <-> 3-methylbutanoyl-ACP,isovaleryl-ACP + CoA | cytosol | 2.3.1.180 | WP_000191371.1 or EUKG_RS10935 | -
hexadecanoyl-ACP[acyl-carrier-protein] transferase | CoA + Palmitoyl-ACP (n-C16:0ACP) <-> acyl carrier protein + Palmitoyl-CoA (n-C16:0CoA) | cytosol | 2.3.1.180 | WP_000191371.1 or EUKG_RS10935 | -
stearyl-ACP[acyl-carrier-protein] transferase | CoA + Octadecanoyl-ACP (n-C18:0ACP) <-> acyl carrier protein + Stearoyl-CoA (n-C18:0CoA) | cytosol | 2.3.1.180 | WP_000191371.1 or EUKG_RS10935 | -
tetradecanoyl-ACP[acyl-carrier-protein] transferase | CoA + Myristoyl-ACP (n-C14:0ACP) <-> acyl carrier protein + Tetradecanoyl-CoA (n-C14:0CoA) | cytosol | 2.3.1.180 | WP_000191371.1 or EUKG_RS10935 | -
myristoyl-1-acylglycerol-3-phosphate O-acyltransferase | 1-tetradecanoyl-sn-glycerol 3-phosphate + Tetradecanoyl-CoA (n-C14:0CoA) -> CoA + 1,2-ditetradecanoyl-sn-glycerol 3-phosphate | cytosol | 2.3.1.51 | EUKG_RS24550 or WP_000965703.1 | -
CDP-diacylglycerol synthetase (n-C14:0) | CTP + H+ + 1,2-ditetradecanoyl-sn-glycerol 3-phosphate -> CDP-1,2-ditetradecanoylglycerol + Diphosphate | cytosol | 2.7.7.41 | EUKG_RS09360 or WP_000922446.1 or EUKG_RS16355 | -
CDP-Diacylglycerol pyrophostatase (n-C14:0) | CDP-1,2-ditetradecanoylglycerol + H2O -> CMP + 2 H+ + 1,2-ditetradecanoyl-sn-glycerol 3-phosphate | cytosol | 3.6.1.26 | WP_000708998.1 or EUKG_RS19730 | -
Phosphatidylglycerol synthase (n-C14:0) | CDP-1,2-ditetradecanoylglycerol + Glycerol 3-phosphate -> CMP + H+ + Phosphatidylglycerophosphate (ditetradecanoyl, n-C14:0) | cytosol | 2.7.8.5 | EUKG_RS09365 or EUKG_RS06115 or WP_001160187.1 | -
phosphatidylglycerol phosphate phosphatase (n-C14:0) | H2O + Phosphatidylglycerophosphate (ditetradecanoyl, n-C14:0) -> Phosphatidylglycerol (ditetradecanoyl, n-C14:0) + phosphate | cytosol | 3.1.3.27 | (EUKG_RS15115 or WP_000154044.1) or (EUKG_RS09850 or WP_001256538.1) | -
myristoyl-cardiolipin synthase | 2 Phosphatidylglycerol (ditetradecanoyl, n-C14:0) <-> cardiolipin (tetratetradecanoyl, n-C14:0) + Glycerol | cytosol | 2.7.8.- | EUKG_RS13145 or EUKG_RS10275 | -
palmitoyl-cardiolipin synthase | 2 Phosphatidylglycerol (dihexadecanoyl, n-C16:0) <-> cardiolipin (tetrahexadecanoyl, n-C16:0) + Glycerol | cytosol | 2.7.8.- | EUKG_RS13145 or EUKG_RS10275 | -
stearoyl-cardiolipin synthase | 2 Phosphatidylglycerol (dioctadecanoyl, n-C18:0) <-> cardiolipin (tetraoctadecanoyl, n-C18:0) + Glycerol | cytosol | 2.7.8.- | EUKG_RS10275 or EUKG_RS13145 | -
anteisopentadecanoyl-cardiolipin synthase | 2 Phosphatidylglycerol (12-methyl-tetradecanoyl, anteiso-C15) <-> cardiolipin (12-methyl-tetradecanoyl, anteiso-C15) + Glycerol | cytosol | 2.7.8.- | EUKG_RS13145 or EUKG_RS10275 | -
anteisoheptadecanoyl-cardiolipin synthase | 2 Phosphatidylglycerol (14-methyl-hexadecanoyl, anteiso-C17) <-> cardiolipin (14-methyl-hexadecanoyl, anteiso-C17) + Glycerol | cytosol | 2.7.8.- | EUKG_RS13145 or EUKG_RS10275 | -
isotetradecanoyl-cardiolipin synthase | 2 Phosphatidylglycerol (12-methyltridecanoyl, iso-C14) <-> cardiolipin (12-methyl-tridecanoyl, iso-C14) + Glycerol | cytosol | 2.7.8.- | EUKG_RS13145 or EUKG_RS10275 | -
isopentadecanoyl-cardiolipin synthase | 2 Phosphatidylglycerol (13-methyltetradecanoyl, iso-C15) <-> cardiolipin (13-methyl-tetradecanoyl, iso-C15) + Glycerol | cytosol | 2.7.8.- | EUKG_RS13145 or EUKG_RS10275 | -
isohexadecanoyl-cardiolipin synthase | 2 Phosphatidylglycerol (14-methylpentadecanoyl, iso-C16) <-> cardiolipin (14-methyl-pentadecanoyl, iso-C16) + Glycerol | cytosol | 2.7.8.- | EUKG_RS10275 or EUKG_RS13145 | -
isoheptadecanoyl-cardiolipin synthase | 2 Phosphatidylglycerol (15-methyl-hexadecanoyl, iso-C17) <-> cardiolipin (15-methyl-hexadecanoyl, iso-C17) + Glycerol | cytosol | 2.7.8.- | EUKG_RS13145 or EUKG_RS10275 | -
Glycerol dehydrogenase | Glycerol + NAD+ -> glycerone + H+ + NADH | cytosol | 1.1.1.6 | (EUKG_RS19590 or EUKG_RS14310 or WP_000349589.1) or (EUKG_RS19590 or EUKG_RS14310 or WP_000349589.1) | -
Glycerol Kinase | ATP + Glycerol -> ADP + Glycerol 3-phosphate + H+ | cytosol | 2.7.1.30 | EUKG_RS19690 or WP_000136788.1 | -
glycerol-3-phosphate acyltransferase (C12:0) | Dodecanoyl-ACP (n-C12:0ACP) + Glycerol 3-phosphate -> 1-acyl-sn-glycerol 3-phosphate(2-) + acyl carrier protein | cytosol | 2.3.1.15 | (WP_001272796.1 or EUKG_RS19105) or (EUKG_RS10945 and EUKG_RS24370) | -
1-tetradecanoyl-sn-glycerol 3-phosphate O-acyltransferase (n-C12:0) | 1-acyl-sn-glycerol 3-phosphate(2-) + Dodecanoyl-ACP (n-C12:0ACP) -> acyl carrier protein + 1,2-didodecanoyl-sn-glycerol 3-phosphate | cytosol | 2.3.1.51 | EUKG_RS24550 or WP_000965703.1 | -
CDP-diacylglycerol synthetase (n-C12:0) | CTP + H+ + 1,2-didodecanoyl-sn-glycerol 3-phosphate -> CDP-1,2-didodecanoylglycerol + Diphosphate | cytosol | 2.7.7.41 | EUKG_RS09360 or WP_000922446.1 or EUKG_RS16355 | -
CDP-Diacylglycerol pyrophostatase (n-C12:0) | CDP-1,2-didodecanoylglycerol + H2O -> CMP + 2 H+ + 1,2-didodecanoyl-sn-glycerol 3-phosphate | cytosol | 3.6.1.26 | WP_000708998.1 or EUKG_RS19730 | -
Phosphatidylglycerol synthase (n-C12:0) | CDP-1,2-didodecanoylglycerol + Glycerol 3-phosphate -> CMP + H+ + Phosphatidylglycerophosphate (didodecanoyl, n-C12:0) | cytosol | 2.7.8.5 | WP_001160187.1 or EUKG_RS06115 or EUKG_RS09365 | -
phosphatidylglycerol phosphate phosphatase (n-C14:0) | H2O + Phosphatidylglycerophosphate (didodecanoyl, n-C12:0) -> Phosphatidylglycerol (didodecanoyl, n-C12:0) + phosphate | cytosol | 3.1.3.27 | (EUKG_RS15115 or WP_000154044.1) or (WP_001256538.1 or EUKG_RS09850) | -
Phosphatidylserine syntase (n-C12:0) | CDP-1,2-didodecanoylglycerol + L-serine -> CMP + H+ + phosphatidylserine (didodecanoyl, n-C12:0) | cytosol | 2.7.8.8 | EUKG_RS02655 | -
Phosphatidylserine decarboxylase (n-C12:0) | H+ + phosphatidylserine (didodecanoyl, n-C12:0) -> CO2 + phosphatidylethanolamine (didodecanoyl, n-C12:0) | cytosol | 4.1.1.65 | EUKG_RS18375 | -
Lysophospholipase L1 (2-acylglycerophosphotidate, n-C12:0) | 1-acyl-sn-glycerol 3-phosphate(2-) + H2O -> laurate + Glycerol 3-phosphate + H+ | cytosol | 3.1.1.5 | EUKG_RS20400 or WP_000487654.1 | -
glycerol-3-phosphate acyltransferase (C14:0) | Glycerol 3-phosphate + Myristoyl-ACP (n-C14:0ACP) -> 1-tetradecanoyl-sn-glycerol 3-phosphate + acyl carrier protein | cytosol | 2.3.1.15 | (EUKG_RS19105 or WP_001272796.1) or (EUKG_RS10945 and EUKG_RS24370) | -
1-tetradecanoyl-sn-glycerol 3-phosphate O-acyltransferase (n-C14:0) | 1-tetradecanoyl-sn-glycerol 3-phosphate + Myristoyl-ACP (n-C14:0ACP) -> acyl carrier protein + 1,2-ditetradecanoyl-sn-glycerol 3-phosphate | cytosol | 2.3.1.51 | EUKG_RS24550 or WP_000965703.1 | -
Lysophospholipase L1 (2-acylglycerophosphotidate, n-C14:0) | 1-tetradecanoyl-sn-glycerol 3-phosphate + H2O -> Glycerol 3-phosphate + H+ + tetradecanoate (n-C14:0) | cytosol | 3.1.1.5 | EUKG_RS20400 or WP_000487654.1 | -
glycerol-3-phosphate acyltransferase (C14:1) | Glycerol 3-phosphate + cis-tetradec-7-enoyl-[acyl-carrier protein] (n-C14:1) -> 1-tetradec-7-enoyl-sn-glycerol 3-phosphate + acyl carrier protein | cytosol | 2.3.1.15 | (WP_001272796.1 or EUKG_RS19105) or (EUKG_RS10945 and EUKG_RS24370) | -
1-tetradec-7-enoyl-sn-glycerol 3-phosphate O-acyltransferase (n-C14:1) | 1-tetradec-7-enoyl-sn-glycerol 3-phosphate + cis-tetradec-7-enoyl-[acyl-carrier protein] (n-C14:1) -> acyl carrier protein + 1,2-ditetradec-7-enoyl-sn-glycerol 3-phosphate | cytosol | 2.3.1.51 | WP_000965703.1 or EUKG_RS24550 | -
CDP-diacylglycerol synthetase (n-C14:1) | CTP + H+ + 1,2-ditetradec-7-enoyl-sn-glycerol 3-phosphate -> CDP-1,2-ditetradec-7-enoylglycerol + Diphosphate | cytosol | 2.7.7.41 | EUKG_RS09360 or WP_000922446.1 or EUKG_RS16355 | -
CDP-Diacylglycerol pyrophostatase (n-C14:1) | CDP-1,2-ditetradec-7-enoylglycerol + H2O -> CMP + 2 H+ + 1,2-ditetradec-7-enoyl-sn-glycerol 3-phosphate | cytosol | 3.6.1.26 | EUKG_RS19730 or WP_000708998.1 | -
Phosphatidylglycerol synthase (n-C14:1) | CDP-1,2-ditetradec-7-enoylglycerol + Glycerol 3-phosphate -> CMP + H+ + Phosphatidylglycerophosphate (ditetradec-7-enoyl, n-C14:1) | cytosol | 2.7.8.5 | EUKG_RS09365 or EUKG_RS06115 or WP_001160187.1 | -
phosphatidylglycerol phosphate phosphatase (n-C14:1) | H2O + Phosphatidylglycerophosphate (ditetradec-7-enoyl, n-C14:1) -> Phosphatidylglycerol (ditetradec-7-enoyl, n-C14:1) + phosphate | cytosol | 3.1.3.27 | (EUKG_RS15115 or WP_000154044.1) or (WP_001256538.1 or EUKG_RS09850) | -
Phosphatidylserine syntase (n-C14:1) | CDP-1,2-ditetradec-7-enoylglycerol + L-serine -> CMP + H+ + phosphatidylserine (ditetradec-7-enoyl, n-C14:1) | cytosol | 2.7.8.8 | EUKG_RS02655 | -
Phosphatidylserine decarboxylase (n-C14:1) | H+ + phosphatidylserine (ditetradec-7-enoyl, n-C14:1) -> CO2 + phosphatidylethanolamine (ditetradec-7-enoyl, n-C14:1) | cytosol | 4.1.1.65 | EUKG_RS18375 | -
Lysophospholipase L1 (2-acylglycerophosphotidate, n-C14:1) | 1-tetradec-7-enoyl-sn-glycerol 3-phosphate + H2O -> Glycerol 3-phosphate + H+ + tetradecenoate (n-C14:1) | cytosol | 3.1.1.5 | EUKG_RS20400 or WP_000487654.1 | -
glycerol-3-phosphate acyltransferase (C16:0) | Glycerol 3-phosphate + Palmitoyl-ACP (n-C16:0ACP) -> 1-hexadecanoyl-sn-glycerol 3-phosphate + acyl carrier protein | cytosol | 2.3.1.15 | (WP_001272796.1 or EUKG_RS19105) or (EUKG_RS10945 and EUKG_RS24370) | -
palmitoyl-1-acylglycerol-3-phosphate O-acyltransferase | 1-hexadecanoyl-sn-glycerol 3-phosphate + Palmitoyl-CoA (n-C16:0CoA) -> CoA + 1,2-dihexadecanoyl-sn-glycerol 3-phosphate | cytosol | 2.3.1.51 | EUKG_RS24550 or WP_000965703.1 | -
CDP-diacylglycerol synthetase (n-C16:0) | CTP + H+ + 1,2-dihexadecanoyl-sn-glycerol 3-phosphate -> CDP-1,2-dihexadecanoylglycerol + Diphosphate | cytosol | 2.7.7.41 | EUKG_RS09360 or WP_000922446.1 or EUKG_RS16355 | -
CDP-Diacylglycerol pyrophostatase (n-C16:0) | CDP-1,2-dihexadecanoylglycerol + H2O -> CMP + 2 H+ + 1,2-dihexadecanoyl-sn-glycerol 3-phosphate | cytosol | 3.6.1.26 | WP_000708998.1 or EUKG_RS19730 | -
Phosphatidylglycerol synthase (n-C16:0) | CDP-1,2-dihexadecanoylglycerol + Glycerol 3-phosphate -> CMP + H+ + Phosphatidylglycerophosphate (dihexadecanoyl, n-C16:0) | cytosol | 2.7.8.5 | EUKG_RS09365 or WP_001160187.1 or EUKG_RS06115 | -
phosphatidylglycerol phosphate phosphatase (n-C16:0) | H2O + Phosphatidylglycerophosphate (dihexadecanoyl, n-C16:0) -> Phosphatidylglycerol (dihexadecanoyl, n-C16:0) + phosphate | cytosol | 3.1.3.27 | (WP_000154044.1 or EUKG_RS15115) or (EUKG_RS09850 or WP_001256538.1) | -
Phosphatidylserine syntase (n-C16:0) | CDP-1,2-dihexadecanoylglycerol + L-serine -> CMP + H+ + phosphatidylserine (dihexadecanoyl, n-C16:0) | cytosol | 2.7.8.8 | EUKG_RS02655 | -
Phosphatidylserine decarboxylase (n-C16:0) | H+ + phosphatidylserine (dihexadecanoyl, n-C16:0) -> CO2 + phosphatidylethanolamine (dihexadecanoyl, n-C16:0) | cytosol | 4.1.1.65 | EUKG_RS18375 | -
1-hexadecanoyl-sn-glycerol 3-phosphate O-acyltransferase (n-C16:0) | 1-hexadecanoyl-sn-glycerol 3-phosphate + Palmitoyl-ACP (n-C16:0ACP) -> acyl carrier protein + 1,2-dihexadecanoyl-sn-glycerol 3-phosphate | cytosol | 2.3.1.51 | WP_000965703.1 or EUKG_RS24550 | -
Lysophospholipase L1 (2-acylglycerophosphotidate, n-C16:0) | 1-hexadecanoyl-sn-glycerol 3-phosphate + H2O -> Glycerol 3-phosphate + H+ + Hexadecanoate (n-C16:0) | cytosol | 3.1.1.5 | WP_000487654.1 or EUKG_RS20400 | -
glycerol-3-phosphate acyltransferase (C16:1) | Glycerol 3-phosphate + cis-hexadec-9-enoyl-[acyl-carrier protein] (n-C16:1) -> 1-hexadec-9-enoyl-sn-glycerol 3-phosphate + acyl carrier protein | cytosol | 2.3.1.15 | (EUKG_RS19105 or WP_001272796.1) or (EUKG_RS10945 and EUKG_RS24370) | -
1-hexadec-7-enoyl-sn-glycerol 3-phosphate O-acyltransferase (n-C16:1) | 1-hexadec-9-enoyl-sn-glycerol 3-phosphate + cis-hexadec-9-enoyl-[acyl-carrier protein] (n-C16:1) -> acyl carrier protein + 1,2-dihexadec-9-enoyl-sn-glycerol 3-phosphate | cytosol | 2.3.1.51 | EUKG_RS24550 or WP_000965703.1 | -
CDP-diacylglycerol synthetase (n-C16:1) | CTP + H+ + 1,2-dihexadec-9-enoyl-sn-glycerol 3-phosphate -> CDP-1,2-dihexadec-9-enoylglycerol + Diphosphate | cytosol | 2.7.7.41 | EUKG_RS09360 or WP_000922446.1 or EUKG_RS16355 | -
CDP-Diacylglycerol pyrophostatase (n-C16:1) | CDP-1,2-dihexadec-9-enoylglycerol + H2O -> CMP + 2 H+ + 1,2-dihexadec-9-enoyl-sn-glycerol 3-phosphate | cytosol | 3.6.1.26 | WP_000708998.1 or EUKG_RS19730 | -
Phosphatidylglycerol synthase (n-C16:1) | CDP-1,2-dihexadec-9-enoylglycerol + Glycerol 3-phosphate -> CMP + H+ + Phosphatidylglycerophosphate (dihexadec-9-enoyl, n-C16:1) | cytosol | 2.7.8.5 | EUKG_RS06115 or WP_001160187.1 or EUKG_RS09365 | -
phosphatidylglycerol phosphate phosphatase (n-C16:1) | H2O + Phosphatidylglycerophosphate (dihexadec-9-enoyl, n-C16:1) -> Phosphatidylglycerol (dihexadec-9-enoyl, n-C16:1) + phosphate | cytosol | 3.1.3.27 | (EUKG_RS15115 or WP_000154044.1) or (EUKG_RS09850 or WP_001256538.1) | -
Phosphatidylserine syntase (n-C16:1) | CDP-1,2-dihexadec-9-enoylglycerol + L-serine -> CMP + H+ + phosphatidylserine (dihexadec-9-enoyl, n-C16:1) | cytosol | 2.7.8.8 | EUKG_RS02655 | -
Phosphatidylserine decarboxylase (n-C16:1) | H+ + phosphatidylserine (dihexadec-9-enoyl, n-C16:1) -> CO2 + phosphatidylethanolamine (dihexadec-9enoyl, n-C16:1) | cytosol | 4.1.1.65 | EUKG_RS18375 | -
Lysophospholipase L1 (2-acylglycerophosphotidate, n-C16:1) | 1-hexadec-9-enoyl-sn-glycerol 3-phosphate + H2O -> Glycerol 3-phosphate + H+ + Hexadecenoate (n-C16:1) | cytosol | 3.1.1.5 | EUKG_RS20400 or WP_000487654.1 | -
glycerol-3-phosphate acyltransferase (C18:0) | Glycerol 3-phosphate + Octadecanoyl-ACP (n-C18:0ACP) -> 1-octadecanoyl-sn-glycerol 3-phosphate + acyl carrier protein | cytosol | 2.3.1.15 | (EUKG_RS19105 or WP_001272796.1) or (EUKG_RS10945 and EUKG_RS24370) | -
stearoyl-1-acylglycerol-3-phosphate O-acyltransferase | 1-octadecanoyl-sn-glycerol 3-phosphate + Stearoyl-CoA (n-C18:0CoA) -> CoA + 1,2-dioctadecanoyl-sn-glycerol 3-phosphate | cytosol | 2.3.1.51 | WP_000965703.1 or EUKG_RS24550 | -
CDP-diacylglycerol synthetase (n-C18:0) | CTP + H+ + 1,2-dioctadecanoyl-sn-glycerol 3-phosphate -> CDP-1,2-dioctadecanoylglycerol + Diphosphate | cytosol | 2.7.7.41 | EUKG_RS16355 or WP_000922446.1 or EUKG_RS09360 | -
CDP-Diacylglycerol pyrophostatase (n-C18:0) | CDP-1,2-dioctadecanoylglycerol + H2O -> CMP + 2 H+ + 1,2-dioctadecanoyl-sn-glycerol 3-phosphate | cytosol | 3.6.1.26 | EUKG_RS19730 or WP_000708998.1 | -
Phosphatidylglycerol synthase (n-C18:0) | CDP-1,2-dioctadecanoylglycerol + Glycerol 3-phosphate -> CMP + H+ + Phosphatidylglycerophosphate (dioctadecanoyl, n-C18:0) | cytosol | 2.7.8.5 | EUKG_RS09365 or WP_001160187.1 or EUKG_RS06115 | -
phosphatidylglycerol phosphate phosphatase (n-C18:0) | H2O + Phosphatidylglycerophosphate (dioctadecanoyl, n-C18:0) -> Phosphatidylglycerol (dioctadecanoyl, n-C18:0) + phosphate | cytosol | 3.1.3.27 | (WP_000154044.1 or EUKG_RS15115) or (EUKG_RS09850 or WP_001256538.1) | -
Phosphatidylserine syntase (n-C18:0) | CDP-1,2-dioctadecanoylglycerol + L-serine -> CMP + H+ + phosphatidylserine (dioctadecanoyl, n-C18:0) | cytosol | 2.7.8.8 | EUKG_RS02655 | -
Phosphatidylserine decarboxylase (n-C18:0) | H+ + phosphatidylserine (dioctadecanoyl, n-C18:0) -> CO2 + phosphatidylethanolamine (dioctadecanoyl, n-C18:0) | cytosol | 4.1.1.65 | EUKG_RS18375 | -
1-octadecanoyl-sn-glycerol 3-phosphate O-acyltransferase (n-C18:0) | 1-octadecanoyl-sn-glycerol 3-phosphate + Octadecanoyl-ACP (n-C18:0ACP) -> acyl carrier protein + 1,2-dioctadecanoyl-sn-glycerol 3-phosphate | cytosol | 2.3.1.51 | EUKG_RS24550 or WP_000965703.1 | -
Lysophospholipase L1 (2-acylglycerophosphotidate, n-C18:0) | 1-octadecanoyl-sn-glycerol 3-phosphate + H2O -> Glycerol 3-phosphate + H+ + octadecanoate (n-C18:0) | cytosol | 3.1.1.5 | WP_000487654.1 or EUKG_RS20400 | -
glycerol-3-phosphate acyltransferase (C18:1) | Glycerol 3-phosphate + cis-octadec-11-enoyl-[acyl-carrier protein] (n-C18:1) -> 1-octadec-11-enoyl-sn-glycerol 3-phosphate + acyl carrier protein | cytosol | 2.3.1.15 | (WP_001272796.1 or EUKG_RS19105) or (EUKG_RS10945 and EUKG_RS24370) | -
1-octadec-7-enoyl-sn-glycerol 3-phosphate O-acyltransferase (n-C18:1) | 1-octadec-11-enoyl-sn-glycerol 3-phosphate + cis-octadec-11-enoyl-[acyl-carrier protein] (n-C18:1) -> acyl carrier protein + 1,2-dioctadec-11-enoyl-sn-glycerol 3-phosphate | cytosol | 2.3.1.51 | WP_000965703.1 or EUKG_RS24550 | -
CDP-diacylglycerol synthetase (n-C18:1) | CTP + H+ + 1,2-dioctadec-11-enoyl-sn-glycerol 3-phosphate -> CDP-1,2-dioctadec-11-enoylglycerol + Diphosphate | cytosol | 2.7.7.41 | WP_000922446.1 or EUKG_RS16355 or EUKG_RS09360 | -
CDP-Diacylglycerol pyrophostatase (n-C18:1) | CDP-1,2-dioctadec-11-enoylglycerol + H2O -> CMP + 2 H+ + 1,2-dioctadec-11-enoyl-sn-glycerol 3-phosphate | cytosol | 3.6.1.26 | WP_000708998.1 or EUKG_RS19730 | -
Phosphatidylglycerol synthase (n-C18:1) | CDP-1,2-dioctadec-11-enoylglycerol + Glycerol 3-phosphate -> CMP + H+ + Phosphatidylglycerophosphate (dioctadec-11-enoyl, n-C18:1) | cytosol | 2.7.8.5 | EUKG_RS09365 or EUKG_RS06115 or WP_001160187.1 | -
phosphatidylglycerol phosphate phosphatase (n-C18:1) | H2O + Phosphatidylglycerophosphate (dioctadec-11-enoyl, n-C18:1) -> Phosphatidylglycerol (dioctadec-11-enoyl, n-C18:1) + phosphate | cytosol | 3.1.3.27 | (EUKG_RS15115 or WP_000154044.1) or (EUKG_RS09850 or WP_001256538.1) | -
Phosphatidylserine syntase (n-C18:1) | CDP-1,2-dioctadec-11-enoylglycerol + L-serine -> CMP + H+ + phosphatidylserine (dioctadec-11-enoyl, n-C18:1) | cytosol | 2.7.8.8 | EUKG_RS02655 | -
Phosphatidylserine decarboxylase (n-C18:1) | H+ + phosphatidylserine (dioctadec-11-enoyl, n-C18:1) -> CO2 + phosphatidylethanolamine (dioctadec-11-enoyl, n-C18:1) | cytosol | 4.1.1.65 | EUKG_RS18375 | -
Lysophospholipase L1 (2-acylglycerophosphotidate, n-C18:1) | 1-octadec-11-enoyl-sn-glycerol 3-phosphate + H2O -> Glycerol 3-phosphate + H+ + octadecenoate (n-C18:1) | cytosol | 3.1.1.5 | EUKG_RS20400 or WP_000487654.1 | -
anteisopentadecanoyl-glycerol-3-phosphate O-acyltransferase | fa4coa,Anteiso-C15:0 CoA Anteisopentadecanoyl-CoA + Glycerol 3-phosphate + H+ -> 1-anteisopentadecanoyl-sn-glycerol 3-phosphate (12-methyl-tetradecanoyl, anteiso-C15) + CoA | cytosol | 2.3.1.15 | (WP_001272796.1 or EUKG_RS19105) or (EUKG_RS10945 and EUKG_RS24370) | -
anteisopentadecanoyl-1-acylglycerol-3-phosphate O-acyltransferase | 1-anteisopentadecanoyl-sn-glycerol 3-phosphate (12-methyl-tetradecanoyl, anteiso-C15) + fa4coa,Anteiso-C15:0 CoA Anteisopentadecanoyl-CoA -> CoA + H+ + 1,2-dianteisopentadecanoyl-sn-glycerol 3-phosphate (12-methyl-tetradecanoyl, anteiso-C15) | cytosol | 2.3.1.51 | EUKG_RS24550 or WP_000965703.1 | -
anteisopentadecanoyl-phosphatidate cytidylyltransferase | CTP + H+ + 1,2-dianteisopentadecanoyl-sn-glycerol 3-phosphate (12-methyl-tetradecanoyl, anteiso-C15) -> CDP-1,2-dianteisopentadecanoylglycerol (12-methyl-tetradecanoyl, anteiso-C15) + Diphosphate | cytosol | 2.7.7.41 | EUKG_RS09360 or EUKG_RS16355 or WP_000922446.1 | -
anteisopentadecanoyl-CDPdiacylglycerolsn-glycerol-3-phosphate 3-phosphatidyltransferase | CDP-1,2-dianteisopentadecanoylglycerol (12-methyl-tetradecanoyl, anteiso-C15) + Glycerol 3-phosphate -> CMP + H+ + Phosphatidylglycerophosphate (12-methyl-tetradecanoyl, anteiso-C15) | cytosol | 2.7.8.5 | WP_001160187.1 or EUKG_RS06115 or EUKG_RS09365 | -
anteisopentadecanoyl-Phosphatidylglycerophosphate phosphohydrolase | H2O + Phosphatidylglycerophosphate (12-methyl-tetradecanoyl, anteiso-C15) -> Phosphatidylglycerol (12-methyl-tetradecanoyl, anteiso-C15) + phosphate | cytosol | 3.1.3.27 | (WP_000154044.1 or EUKG_RS15115) or (WP_001256538.1 or EUKG_RS09850) | -
anteisopentadecanoyl-CDPdiacylglycerol-serine O-phosphatidyltransferase | CDP-1,2-dianteisopentadecanoylglycerol (12-methyl-tetradecanoyl, anteiso-C15) + L-serine -> CMP + H+ + Phosphatidylserine (12-methyl-tetradecanoyl, anteiso-C15) | cytosol | 2.7.8.8 | EUKG_RS02655 | -
anteisopentadecanoyl-phosphatidylserine decarboxylase | H+ + Phosphatidylserine (12-methyl-tetradecanoyl, anteiso-C15) -> CO2 + Phosphatidylethanolamine (12-methyl-tetradecanoyl, anteiso-C15) | cytosol | 4.1.1.65 | EUKG_RS18375 | -
anteisoheptadecanoyl-glycerol-3-phosphate O-acyltransferase | fa12coa,Anteiso-C17:0 CoA Anteisoheptadecanoyl-CoA + Glycerol 3-phosphate -> 1-anteisoheptadecanoyl-sn-glycerol 3-phosphate (14-methyl-hexadecanoyl, anteiso-C17) + CoA | cytosol | 2.3.1.15 | (WP_001272796.1 or EUKG_RS19105) or (EUKG_RS10945 and EUKG_RS24370) | -
anteisoheptadecanoyl-1-acylglycerol-3-phosphate O-acyltransferase | 1-anteisoheptadecanoyl-sn-glycerol 3-phosphate (14-methyl-hexadecanoyl, anteiso-C17) + fa12coa,Anteiso-C17:0 CoA Anteisoheptadecanoyl-CoA -> CoA + 1,2-dianteisoheptadecanoyl-sn-glycerol 3-phosphate (14-methyl-hexadecanoyl, anteiso-C17) | cytosol | 2.3.1.51 | EUKG_RS24550 or WP_000965703.1 | -
anteisoheptadecanoyl-phosphatidate cytidylyltransferase | CTP + H+ + 1,2-dianteisoheptadecanoyl-sn-glycerol 3-phosphate (14-methyl-hexadecanoyl, anteiso-C17) -> CDP-1,2-dianteisoheptadecanoylglycerol (14-methyl-hexadecanoyl, anteiso-C17) + Diphosphate | cytosol | 2.7.7.41 | EUKG_RS09360 or EUKG_RS16355 or WP_000922446.1 | -
anteisoheptadecanoyl-CDPdiacylglycerolsn-glycerol-3-phosphate 3-phosphatidyltransferase | CDP-1,2-dianteisoheptadecanoylglycerol (14-methyl-hexadecanoyl, anteiso-C17) + Glycerol 3-phosphate -> CMP + H+ + Phosphatidylglycerophosphate (14-methyl-hexadecanoyl, anteiso-C17) | cytosol | 2.7.8.5 | WP_001160187.1 or EUKG_RS06115 or EUKG_RS09365 | -
anteisoheptadecanoyl-Phosphatidylglycerophosphate phosphohydrolase | H2O + Phosphatidylglycerophosphate (14-methyl-hexadecanoyl, anteiso-C17) -> Phosphatidylglycerol (14-methyl-hexadecanoyl, anteiso-C17) + phosphate | cytosol | 3.1.3.27 | (EUKG_RS15115 or WP_000154044.1) or (WP_001256538.1 or EUKG_RS09850) | -
anteisoheptadecanoyl-CDPdiacylglycerol-serine O-phosphatidyltransferase | CDP-1,2-dianteisoheptadecanoylglycerol (14-methyl-hexadecanoyl, anteiso-C17) + L-serine -> CMP + H+ + Phosphatidylserine (14-methyl-hexadecanoyl, anteiso-C17) | cytosol | 2.7.8.8 | EUKG_RS02655 | -